One subsystem of agita_genomic (mishakula-group/Dechloromonas_agitata_GSM), a genome-scale metabolic model of an organism or community that the file does not name: 21 reactions and 5 genes.

1. Isopentenyl-diphosphate delta3-delta2-isomerase, EC 5.3.3.2
   Isopentenyldiphosphate-c0 <-> DMAPP-c0  (cytosol)

2. Isopentenyl phosphate isomerase, EC 5.3.3.2
   Isopentenyl phosphate <-> DMAP  (cytosol)

3. Acetyl-CoA:acetyl-CoA C-acetyltransferase, EC 2.3.1.9, 2.3.1.16
   2 Acetyl-CoA-c0 <-> CoA-c0 + Acetoacetyl-CoA-c0  (cytosol)
   Genes: NZ_KI912532_1_2087574_2088746 or NZ_KI912532_1_2268105_2269373 or NZ_KI912532_1_2276265_2277458 or NZ_KI912532_1_265185_263995 or NZ_KI912532_1_784448_785629

4. Succinyl-CoA:acetyl-CoA C-acyltransferase, EC 2.3.1.16
   CoA-c0 + 3-Oxoadipyl-CoA-c0 -> Acetyl-CoA-c0 + Succinyl-CoA-c0  (cytosol)
   Genes: NZ_KI912532_1_2268105_2269373

5. acetyl-CoA:propanoyl-CoA 2-C-acetyltransferase, EC 2.3.1.16
   Acetyl-CoA-c0 + Propionyl-CoA-c0 <-> CoA-c0 + 2-Methylacetoacetyl-CoA-c0  (cytosol)
   Genes: NZ_KI912532_1_2268105_2269373

6. butanoyl-CoA:acetyl-CoA C-butanoyltransferase, EC 2.3.1.16
   Acetyl-CoA-c0 + Butyryl-CoA-c0 <-> CoA-c0 + 3-Oxohexanoyl-CoA-c0  (cytosol)
   Genes: NZ_KI912532_1_2268105_2269373

7. Octanoyl-CoA:acetyl-CoA C-acyltransferase, EC 2.3.1.16
   Acetyl-CoA-c0 + Octanoyl-CoA-c0 <-> CoA-c0 + 3-Oxodecanoyl-CoA-c0  (cytosol)
   Genes: NZ_KI912532_1_2268105_2269373

8. myristoyl-CoA:acetylCoA C-myristoyltransferase, EC 2.3.1.16
   Acetyl-CoA-c0 + Myristoyl-CoA-c0 <-> CoA-c0 + 3-Oxopalmitoyl-CoA-c0  (cytosol)
   Genes: NZ_KI912532_1_2268105_2269373

9. Decanoyl-CoA:acetyl-CoA C-acyltransferase, EC 2.3.1.16
   Acetyl-CoA-c0 + Decanoyl-CoA-c0 <-> CoA-c0 + 3-Oxododecanoyl-CoA-c0  (cytosol)
   Genes: NZ_KI912532_1_2268105_2269373

10. Hexanoyl-CoA:acetyl-CoA C-acyltransferase, EC 2.3.1.16
   Acetyl-CoA-c0 + Hexanoyl-CoA <-> CoA-c0 + 3-Oxooctanoyl-CoA-c0  (cytosol)
   Genes: NZ_KI912532_1_2268105_2269373

11. rxn03796, EC 2.3.1.16
   CoA-c0 + Benzoyl acetyl-CoA <-> H+-c0 + Acetyl-CoA-c0 + Benzoyl-CoA-c0  (cytosol)
   Genes: NZ_KI912532_1_2268105_2269373

12. Acyl-CoA:acetyl-CoA C-acyltransferase, EC 2.3.1.16
   Acetyl-CoA-c0 + Acyl-CoA-c0 <-> CoA-c0 + 3-Oxoacyl-CoA-c0  (cytosol)
   Genes: NZ_KI912532_1_2268105_2269373

13. Lauroyl-CoA:acetyl-CoA C-acyltransferase, EC 2.3.1.16
   Acetyl-CoA-c0 + Lauroyl-CoA-c0 <-> CoA-c0 + 3-Oxotetradecanoyl-CoA-c0  (cytosol)
   Genes: NZ_KI912532_1_2268105_2269373

14. rxn07681, EC 2.3.1.16
   Acetyl-CoA-c0 + OPC6-CoA <-> CoA-c0 + 3-Oxo-OPC8-CoA  (cytosol)
   Genes: NZ_KI912532_1_2268105_2269373

15. rxn07685, EC 2.3.1.16
   Acetyl-CoA-c0 + OPC4-CoA <-> CoA-c0 + 3-Oxo-OPC6-CoA  (cytosol)
   Genes: NZ_KI912532_1_2268105_2269373

16. rxn07689, EC 2.3.1.16
   Acetyl-CoA-c0 + (+)-7-Isojasmonic acid CoA <-> CoA-c0 + 3-Oxo-OPC4-CoA  (cytosol)
   Genes: NZ_KI912532_1_2268105_2269373

17. rxn07727, EC 2.3.1.16
   Acetyl-CoA-c0 + (4Z,7Z,10Z,13Z,16Z,19Z)-Docosahexaenoyl-CoA <-> CoA-c0 + (6Z,9Z,12Z,15Z,18Z,21Z)-3-Oxotetracosahexa-6,9,12,15,18,21-enoyl-CoA  (cytosol)
   Genes: NZ_KI912532_1_2268105_2269373

18. rxn07743, EC 2.3.1.16
   Acetyl-CoA-c0 + (4Z,7Z,10Z,13Z,16Z)-Docosapentaenoyl-CoA <-> CoA-c0 + (6Z,9Z,12Z,15Z,18Z)-3-Oxotetracosapenta-6,9,12,15,18-enoyl-CoA  (cytosol)
   Genes: NZ_KI912532_1_2268105_2269373

19. 7-methyl-3-oxo-6-octenoyl-CoA:acetyl-CoA C-acyltransferase, EC 2.3.1.16
   CoA-c0 + 7-Methyl-3-oxo-6-octenoyl-CoA <-> Acetyl-CoA-c0 + 5-Methylhex-4-enoyl-CoA  (cytosol)
   Genes: NZ_KI912532_1_2268105_2269373

20. 3-methylcrotonyl-CoA:acetyl-CoA C-acyltransferase, EC 2.3.1.16
   CoA-c0 + 5-Methyl-3-oxo-4-hexenoyl-CoA <-> H+-c0 + Acetyl-CoA-c0 + Dimethylacryloyl-CoA-c0  (cytosol)
   Genes: NZ_KI912532_1_2268105_2269373

21. 3-ketoacyl-CoA thiolase, EC 2.3.1.16
   CoA-c0 + 3-Oxostearoyl-CoA-c0 -> H+-c0 + Acetyl-CoA-c0 + Palmitoyl-CoA-c0  (cytosol)
   Genes: NZ_KI912532_1_2268105_2269373

Subsystem: mevalonate pathway IV (archaea)